Prevotella_stercorea_DSM_18206 (opencobra/cobratoolbox): Nucleotide interconversion
Organism: Leyella stercorea DSM 18206
50 reactions and 23 genes.

- ATP + AMP <=> 2 ADP in the cytosol. adenylate kinase (EC 2.7.4.3), encoded by g.23116.CDS.1403.
- H2O + ADPribose => 2 H+ + AMP + alpha-D-Ribose 5-phosphate in the cytosol. ADPribose diphosphatase (EC 3.6.1.13), no gene assigned.
- GTP + L-aspartate(1-) + IMP => 2 H+ + phosphate + GDP + N6-(1,2-Dicarboxyethyl)-AMP in the cytosol. adenylosuccinate synthase (EC 6.3.4.4), encoded by g.23116.CDS.2325.
- H2O + adenosine 3',5'-bismonophosphate(4-) => phosphate + AMP in the cytosol. 3',5'-bisphosphate nucleotidase (EC 3.1.3.7, 3.1.3.97), no gene assigned.
- ATP + Cytidine => H+ + ADP + CMP in the cytosol. ATPcytidine 5-phosphotransferase (EC 2.7.1.213, 2.7.1.48), encoded by g.23116.CDS.710 or g.23116.CDS.1084.
- GTP + Cytidine => H+ + GDP + CMP in the cytosol. cytidine kinase (GTP) (EC 2.7.1.213, 2.7.1.48), encoded by g.23116.CDS.710 or g.23116.CDS.1084.
- ATP + CMP <=> ADP + CDP in the cytosol. cytidylate kinase (CMP) (EC 2.7.4.14, 2.7.4.25), encoded by g.23116.CDS.323 or g.23116.CDS.1198.
- ATP + CDP <=> ADP + CTP in the cytosol. nucleoside-diphosphate kinase (ATP:CDP) (EC 2.7.4.6), encoded by g.23116.CDS.1067.
- Reduced thioredoxin + CTP => H2O + Oxidized thioredoxin + dCTP in the cytosol. ribonucleoside-triphosphate reductase (CTP) (EC 1.17.4.2), encoded by g.23116.CDS.1025.
- ATP + dCDP <=> ADP + dCTP in the cytosol. nucleoside-diphosphate kinase (ATP:dCDP) (EC 2.7.4.6), encoded by g.23116.CDS.1067.
- ATP + dCMP <=> ADP + dCDP in the cytosol. cytidylate kinase (dCMP) (EC 2.7.4.13, 2.7.4.14, 2.7.4.25), encoded by g.23116.CDS.323 or g.23116.CDS.1198.
- ATP + Deoxyuridine => H+ + ADP + dUMP in the cytosol. deoxyuridine kinase (ATP:Deoxyuridine) (EC 2.7.1.145, 2.7.1.21), encoded by g.23116.CDS.1782.
- dUMP + 5,10-Methylenetetrahydrofolate => 7,8-Dihydrofolate + dTMP in the cytosol. thymidylate synthase (EC 2.1.1.45), encoded by g.23116.CDS.2232.
- ATP + dTMP => ADP + dTDP in the cytosol. dTMP kinase (EC 2.7.4.12, 2.7.4.13, 2.7.4.9), no gene assigned.
- ATP + dTDP <=> ADP + dTTP in the cytosol. nucleoside-diphosphate kinase (ATP:dTDP) (EC 2.7.4.6), encoded by g.23116.CDS.1067.
- H2O + dTTP => H+ + Diphosphate + dTMP in the cytosol. Nucleoside triphosphate pyrophosphorylase (dttp) (EC 3.6.1.19, 3.6.1.9), no gene assigned.
- ATP + dUMP <=> ADP + dUDP in the cytosol. ATP:dUMP phosphotransferase, encoded by g.23116.CDS.918.
- ATP + dUDP <=> ADP + dUTP in the cytosol. Nucleoside-diphosphate kinase (ATP:dUDP) (EC 2.7.4.6), encoded by g.23116.CDS.1067.
- phosphate + Deoxyuridine <=> 2-Deoxy-D-ribose 1-phosphate + uracil in the cytosol. deoxyuridine phosphorylase (EC 2.4.2.1, 2.4.2.2, 2.4.2.3), encoded by g.23116.CDS.1888 or g.23116.CDS.752.
- H2O + IMP + NAD+ => H+ + NADH + Xanthosine 5'-phosphate in the cytosol. IMP dehydrogenase (EC 1.1.1.205), encoded by g.23116.CDS.1027.
- H2O + ATP + L-glutamine + Xanthosine 5'-phosphate => 2 H+ + L-glutamate(1-) + AMP + Diphosphate + GMP in the cytosol. GMP synthase (EC 6.3.5.2), encoded by g.23116.CDS.1668.
- ATP + GMP <=> ADP + GDP in the cytosol. guanylate kinase (GMP:ATP) (EC 2.7.4.8), encoded by g.23116.CDS.2450.
- GMP + dATP <=> GDP + dADP in the cytosol. guanylate kinase (GMPdATP) (EC 2.7.4.8), encoded by g.23116.CDS.2450.
- ATP + dADP <=> ADP + dATP in the cytosol. Nucleoside-diphosphate kinase (ATP:dADP) (EC 2.7.4.6), encoded by g.23116.CDS.1067.
- ATP + dAMP(2-) <=> ADP + dADP in the cytosol. ATP:AMP phosphotransferase Purine metabolism EC:2.7.4.11, encoded by g.23116.CDS.1403.
- H2O + GMP => phosphate + Guanosine in the cytosol. 5'-nucleotidase (GMP) (EC 3.1.3.5), encoded by g.23116.CDS.770 or g.23116.CDS.888.
- H2O + Xanthosine 5'-phosphate => phosphate + xanthosine in the cytosol. 5'-nucleotidase (XMP) (EC 3.1.3.5), encoded by g.23116.CDS.770 or g.23116.CDS.888.
- phosphate + xanthosine <=> Xanthine + alpha-D-Ribose 1-phosphate in the cytosol. purine-nucleoside phosphorylase (Xanthosine) (EC 2.4.2.-, 2.4.2.1), encoded by g.23116.CDS.1888 or g.23116.CDS.752.
- phosphate + Adenosine <=> Adenine + alpha-D-Ribose 1-phosphate in the cytosol. purine-nucleoside phosphorylase (Adenosine) (EC 2.4.2.1), encoded by g.23116.CDS.1888 or g.23116.CDS.752.
- ATP + GDP <=> GTP + ADP in the cytosol. nucleoside-diphosphate kinase (ATP:GDP) (EC 2.7.4.6), encoded by g.23116.CDS.1067.
- ATP + UDP <=> ADP + UTP in the cytosol. nucleoside-diphosphate kinase (ATP:UDP) (EC 2.7.4.6), encoded by g.23116.CDS.1067.
- ATP + Ammonium + UTP => 2 H+ + phosphate + ADP + CTP in the cytosol. CTP synthase (NH3) (EC 6.3.4.2), encoded by g.23116.CDS.2294.
- UTP + Cytidine => H+ + CMP + UDP in the cytosol. UTPcytidine 5-phosphotransferase, encoded by g.23116.CDS.710 or g.23116.CDS.1084.
- Reduced thioredoxin + UTP => H2O + Oxidized thioredoxin + dUTP in the cytosol. ribonucleoside-triphosphate reductase (UTP) (EC 1.17.4.2), encoded by g.23116.CDS.1025.
- H2O + AMP => phosphate + Adenosine in the cytosol. 5'-nucleotidase (AMP) (EC 3.1.3.5), encoded by g.23116.CDS.770 or g.23116.CDS.888.
- H2O + Guanosine 3,5-bis(diphosphate) => Diphosphate + GDP in the cytosol. guanosine-3,5-bis(diphosphate) 3-diphosphatase (EC 3.1.7.2), encoded by g.23116.CDS.886.
- ATP + Reduced thioredoxin => H2O + Oxidized thioredoxin + dATP in the cytosol. ribonucleoside-triphosphate reductase (ATP) (EC 1.17.4.2), encoded by g.23116.CDS.1025.
- GTP + Reduced thioredoxin => H2O + Oxidized thioredoxin + dGTP in the cytosol. ribonucleoside-triphosphate reductase (GTP) (EC 1.17.4.2), encoded by g.23116.CDS.1025.
- ATP + dGDP <=> ADP + dGTP in the cytosol. Nucleoside-diphosphate kinase (ATP:dGDP) (EC 2.7.4.6), encoded by g.23116.CDS.1067.
- H2O + dGTP => triphosphate(5-) + Deoxyguanosine in the cytosol. Nucleoside triphosphate tripolyhydrolase (EC 3.1.5.1), encoded by g.23116.CDS.1968.
- ATP + Deoxyguanosine => H+ + ADP + dGMP in the cytosol. ATP:deoxyguanosine 5-phosphotransferase Purine metabolism EC:2.7.1.113, encoded by (g.23116.CDS.2262 or g.23116.CDS.2452) and (g.23116.CDS.2262 or g.23116.CDS.2452).
- ATP + dGMP <=> ADP + dGDP in the cytosol. deoxyguanylate kinase (dGMP:ATP) (EC 2.7.4.12, 2.7.4.13, 2.7.4.8), encoded by g.23116.CDS.2450.
- H2O + dGMP => phosphate + Deoxyguanosine in the cytosol. 5'-nucleotidase (dGMP) (EC 3.1.3.5, 3.1.3.89), encoded by g.23116.CDS.770 or g.23116.CDS.888.
- AMP + triphosphate(5-) <=> Diphosphate + ADP in the cytosol. adenylate kinase (Inorganic triphosphate) (EC 2.7.4.3), encoded by g.23116.CDS.1403.
- ATP + Thymidine => H+ + ADP + dTMP in the cytosol. thymidine kinase (ATP:thymidine) (EC 2.7.1.145, 2.7.1.21), encoded by g.23116.CDS.1782.
- ATP + UMP <=> ADP + UDP in the cytosol. UMP kinase (EC 2.7.4.14, 2.7.4.22, 2.7.4.4), encoded by g.23116.CDS.918.
- Cytidine + ITP(3-) => H+ + CMP + IDP(3-) in the cytosol. ITPcytidine 5-phosphotransferase, encoded by g.23116.CDS.323 or g.23116.CDS.1198.
- ATP + IDP(3-) <=> ADP + ITP(3-) in the cytosol. nucleoside-diphosphate kinase (ATP:IDP) (EC 2.7.4.6), encoded by g.23116.CDS.1067.
- ATP + 2-deoxyadenosine => H+ + ADP + dAMP(2-) in the cytosol. deoxyadenosine kinase (EC 2.7.1.145, 2.7.1.74, 2.7.1.76), encoded by (g.23116.CDS.2262 or g.23116.CDS.2452) and (g.23116.CDS.2262 or g.23116.CDS.2452).
- H2O + dAMP(2-) => phosphate + 2-deoxyadenosine in the cytosol. 5'-nucleotidase (dAMP) (EC 3.1.3.5, 3.1.3.89), encoded by g.23116.CDS.770 or g.23116.CDS.888.